One subsystem of model_thermotolerans_curado (saranicolesousa/S4WC), a genome-scale metabolic model of an organism or community that the file does not name: 445 reactions and 5 genes (part 2 of 2).
The model file names no subsystems; reactions are grouped by the subsystem or pathway that their identifiers have in BiGG, VMH, KEGG or MetaCyc, so a group may be only a fragment of its pathway.

232. thymd r t
   thymidine [endoplasmic reticulum] ⇌ thymidine [cytosol]

233. Thymidine export
   H+ [extracellular] + thymidine [extracellular] ⇌ H+ [cytosol] + thymidine [cytosol]

234. thym r t
   H+ [endoplasmic reticulum] + thymine [cytosol] ⇌ H+ [cytosol] + thymine [endoplasmic reticulum]

235. L-carnitine/O-acetyl-L-carnitine transport_1_0_0_0
   O-acetyl-L-carnitine [peroxisome] + L-carnitine [mitochondrion] ⇌ O-acetyl-L-carnitine [mitochondrion] + L-carnitine [peroxisome]

236. L-carnitine/O-acetyl-L-carnitine transport
   O-acetyl-L-carnitine [cytosol] + L-carnitine [mitochondrion] ⇌ O-acetyl-L-carnitine [mitochondrion] + L-carnitine [cytosol]

237. L-carnitine/O-acetyl-L-carnitine transport
   O-acetyl-L-carnitine [peroxisome] + L-carnitine [cytosol] ⇌ O-acetyl-L-carnitine [cytosol] + L-carnitine [peroxisome]

238. L-carnitine transport
   L-carnitine [cytosol] ⇌ L-carnitine [peroxisome]

239. L-carnitine/O-propanoylcarnitine transport
   L-carnitine [mitochondrion] + O-propanoylcarnitine [cytosol] ⇌ L-carnitine [cytosol] + O-propanoylcarnitine [mitochondrion]

240. (9Z)-hexadecenoate export_1_1_1_0_1_1_1_1_0_1_1_1_1_0_1_1_1_1_0_1_1_1_1_0_1
   (9Z)-hexadecenoate [cytosol] ⇌ (9Z)-hexadecenoate [extracellular]

241. (9Z)-octadecenoate export_1_1_1_1_0_1_1_1_1_1_1_1_1_1_0_1_1_1_1_0_1_1_1_1_0
   (9Z)-oleate [cytosol] ⇌ (9Z)-oleate [extracellular]

242. arachidate export
   arachidate [cytosol] ⇌ arachidate [extracellular]

243. dodecanoate export_1_1_1_0_1_1_1_1_0_1_1_1_1_0_1_1_1_1_0_1_1_1_1_0_1
   dodecanoate [cytosol] ⇌ dodecanoate [extracellular]

244. myristoleate export
   (9Z)-myristoleate [cytosol] ⇌ (9Z)-myristoleate [extracellular]

245. linoleate export_1_1_1_1_0_1_1_1_1_0_1_1_1_1_0_1_1_1_1_0_1_1_1_1_0
   (9Z,12Z)-linoleate [cytosol] ⇌ (9Z,12Z)-linoleate [extracellular]

246. tetradecanoate export
   tetradecanoate [cytosol] ⇌ tetradecanoate [extracellular]

247. heptadecanoate export
   heptadecanoate [cytosol] ⇌ heptadecanoate [extracellular]

248. (10E)-heptadecenoate export
   (10E)-heptadecenoate [cytosol] ⇌ (10E)-heptadecenoate [extracellular]

249. (10Z)-heptadecenoate export
   (10Z)-heptadecenoate [cytosol] ⇌ (10Z)-heptadecenoate [extracellular]

250. cerotate export
   cerotate [cytosol] ⇌ cerotate [extracellular]

251. lignocerate export
   lignocerate [cytosol] ⇌ lignocerate [extracellular]

252. Lycopene export
   lycopene [cytosol] ⇌ lycopene [extracellular]

253. octanoate export
   octanoate [cytosol] ⇌ octanoate [extracellular]

254. 2.5-furandimethanol export
   2,5-furandimethanol [cytosol] ⇌ 2,5-furandimethanol [extracellular]

255. putrescine export
   putrescine [cytosol] ⇌ putrescine [extracellular]

256. sphingomyelin export
   sphingomyelin 26 [cytosol] ⇌ sphingomyelin 26 [extracellular]

257. sphingomyelin export
   sphingomyelin 24 [cytosol] ⇌ sphingomyelin 24 [extracellular]

258. ceramide C (C24) export
   ceramide D (C24) [cytosol] ⇌ ceramide D (C24) [extracellular]

259. acyl-CoA transport to peroxisome
   icosanoyl-CoA(4-) [cytosol] + ATP(4-) [cytosol] + 2 H2O [cytosol] → arachidate [peroxisome] + ADP(3-) [cytosol] + coenzyme A(4-) [peroxisome] + phosphate [cytosol] + 2 H+ [cytosol]

260. acyl-CoA transport to peroxisome
   (9Z)-tetradecenoyl-CoA [cytosol] + ATP(4-) [cytosol] + 2 H2O [cytosol] → (9Z)-myristoleate [peroxisome] + ADP(3-) [cytosol] + coenzyme A(4-) [peroxisome] + phosphate [cytosol] + 2 H+ [cytosol]

261. acyl-CoA transport to peroxisome
   (10E)-heptadecenoyl-CoA [cytosol] + ATP(4-) [cytosol] + 2 H2O [cytosol] → (10E)-heptadecenoate [peroxisome] + ADP(3-) [cytosol] + coenzyme A(4-) [peroxisome] + phosphate [cytosol] + 2 H+ [cytosol]

262. acyl-CoA transport to peroxisome
   (10Z)-heptadecenoyl-CoA [cytosol] + ATP(4-) [cytosol] + 2 H2O [cytosol] → (10Z)-heptadecenoate [peroxisome] + ADP(3-) [cytosol] + coenzyme A(4-) [peroxisome] + phosphate [cytosol] + 2 H+ [cytosol]

263. acyl-CoA transport to peroxisome
   heptadecanoyl-CoA [cytosol] + ATP(4-) [cytosol] + 2 H2O [cytosol] → heptadecanoate [peroxisome] + ADP(3-) [cytosol] + coenzyme A(4-) [peroxisome] + phosphate [cytosol] + 2 H+ [cytosol]

264. salicyl alcohol export
   salicyl alcohol [extracellular] ⇌ salicyl alcohol [cytosol]

265. 2-methylbutyl acetate export
   2-methylbutyl acetate [cytosol] ⇌ 2-methylbutyl acetate [extracellular]

266. 2-Methylbutanal export_1_1_1_0_1_1_1_1_0_1_1_1_1_0_1_1_1_1_0_1_1_1_1_0_1
   2-Methylbutanal [cytosol] ⇌ 2-methylbutanal [extracellular]

267. 2-methylpropanal export
   2-methylpropanal [cytosol] ⇌ 2-methylpropanal [extracellular]

268. veratric acid export_1_0_0_0_1_1_0_0_0_1_1_0_0_0_1_1_0_0_0_1_1_0_0_0_1
   veratric acid [cytosol] ⇌ veratric acid [extracellular]

269. 3-methylthiopropanal export
   3-methylthiopropanal [cytosol] ⇌ 3-methylthiopropanal [extracellular]

270. 4-aminobenzoate export
   4-aminobenzoate [cytosol] ⇌ 4-aminobenzoate [extracellular]

271. 4-Hydroxybenzoate export
   4-hydroxybenzoate [extracellular] ⇌ 4-hydroxybenzoate [cytosol]

272. 4-Hydroxybenzoate transport
   4-hydroxybenzoate [cytosol] ⇌ 4-hydroxybenzoate [mitochondrion]

273. (4-hydroxyphenyl)acetaldehyde export
   (4-hydroxyphenyl)acetaldehyde [cytosol] ⇌ (4-hydroxyphenyl)acetaldehyde [extracellular]

274. 5aop_e export
   5-amino-4-oxopentanoate [cytosol] ⇌ 5-amino-4-oxopentanoate [extracellular]

275. 8-amino-7-oxononanoic acid zwitterion export
   8-amino-7-oxononanoic acid zwitterion [extracellular] + H+ [extracellular] ⇌ 8-amino-7-oxononanoic acid zwitterion [cytosol] + H+ [cytosol]

276. D-arabinitol export
   D-arabinitol [extracellular] ⇌ D-arabinitol [cytosol]

277. 4-aminobutanoate export
   4-aminobutanoate [extracellular] + H+ [extracellular] ⇌ 4-aminobutanoate [cytosol] + H+ [cytosol]

278. 4-aminobutanoate transport_1_1_1_1_1_1_1_1_0_0
   4-aminobutanoate [cytosol] ⇌ 4-aminobutanoate [mitochondrion]

279. acetamide export
   acetamide [cytosol] ⇌ acetamide [extracellular]

280. (R)-Acetoin export_1_1_1_0_1_1_1_1_0_1_1_1_1_0_1_1_1_1_0_1_1_1_1_0_1
   (R)-acetoin [cytosol] ⇌ (R)-acetoin [extracellular]

281. gamma-Amino-gamma-cyanobutanoate export
   gamma-Amino-gamma-cyanobutanoate [extracellular] ⇌ gamma-amino-gamma-cyanobutanoate [cytosol]

282. Adenosine export_1_1_0_0_1_1_1_0_0_1_1_1_0_0_1_1_1_0_0_1_1_1_0_0_1
   adenosine [extracellular] + H+ [extracellular] ⇌ adenosine [cytosol] + H+ [cytosol]

283. agmatinium(2 +) export
   agmatinium(2+) [cytosol] ⇌ agmatinium(2+) [extracellular]

284. 2-oxoglutarate(2-) export_1_1_1_0_1_1_1_1_0_1_1_1_1_0_1_1_1_1_0_1_1_1_1_0_1
   2-oxoglutarate [extracellular] + H+ [extracellular] ⇌ 2-oxoglutarate [cytosol] + H+ [cytosol]

285. 2-oxoglutarate(2-) transport
   2-oxoglutarate [cytosol] ⇌ 2-oxoglutarate [peroxisome]

286. urea-1-carboxylate export
   urea-1-carboxylate [extracellular] ⇌ urea-1-carboxylate [cytosol]

287. allantoin export
   allantoin [cytosol] ⇌ allantoin [extracellular]

288. S-adenosyl-L-methionine zwitterion export_1_1_1_0_0_1_1_1_0_0_1_1_1_0_0_1_1_1_0_0_1_1_1_0_0
   S-adenosyl-L-methionine zwitterion [extracellular] + H+ [extracellular] ⇌ S-adenosyl-L-methionine zwitterion [cytosol] + H+ [cytosol]

289. S-adenosyl-L-methionine zwitterion transport
   S-adenosyl-L-methionine zwitterion [cytosol] ⇌ S-adenosyl-L-methionine zwitterion [mitochondrion]

290. alpha-aminopropionitrile export
   alpha-aminopropionitrile [extracellular] ⇌ alpha-aminopropionitrile [cytosol]

291. arbutin export
   arbutin [extracellular] ⇌ arbutin [cytosol]

292. L-argininium(1+) export
   L-argininium [extracellular] + H+ [extracellular] ⇌ L-argininium [cytosol] + H+ [cytosol]

293. L-asparagine zwitterion export
   L-asparagine zwitterion [extracellular] + H+ [extracellular] ⇌ L-asparagine zwitterion [cytosol] + H+ [cytosol]

294. L-aspartate(1-) export
   L-aspartate [extracellular] + 2 H+ [extracellular] ⇌ L-aspartate [cytosol] + 2 H+ [cytosol]

295. L-glutamate(1-) transport
   L-aspartate [mitochondrion] + L-glutamate [cytosol] ⇌ L-aspartate [cytosol] + L-glutamate [mitochondrion]

296. L-glutamate(1-) transport
   L-aspartate [cytosol] + L-glutamate [peroxisome] ⇌ L-aspartate [peroxisome] + L-glutamate [cytosol]

297. L-glutamate(1-) export
   L-glutamate [extracellular] + 2 H+ [extracellular] ⇌ L-glutamate [cytosol] + 2 H+ [cytosol]

298. L-glutamate(1-) transport
   L-glutamate [cytosol] ⇌ L-glutamate [mitochondrion]

299. beta-alanine zwitterion export
   beta-alanine zwitterion [extracellular] + H+ [extracellular] ⇌ beta-alanine zwitterion [cytosol] + H+ [cytosol]

300. betaine aldehyde export
   betaine aldehyde [extracellular] ⇌ betaine aldehyde [cytosol]

301. biotin export
   biotinate [extracellular] + H+ [extracellular] ⇌ biotinate [cytosol] + H+ [cytosol]

302. biotin transport
   biotinate [cytosol] ⇌ biotinate [mitochondrion]

303. chitin export
   Chitin monomer [extracellular] ⇌ Chitin monomer [cytosol]

304. choline export
   choline [extracellular] ⇌ choline [cytosol]

305. cytosine export
   cytosine [extracellular] + H+ [extracellular] ⇌ cytosine [cytosol] + H+ [cytosol]

306. L-cysteine zwitterion export_1_1_1_1_0_1_1_1_1_0_1_1_1_1_0_1_1_1_1_0_1_1_1_1_0
   L-cysteine zwitterion [extracellular] + H+ [extracellular] ⇌ L-cysteine zwitterion [cytosol] + H+ [cytosol]

307. L-cystathionine dizwitterion export_1_1_1_0_1_1_1_1_0_1_1_1_1_0_1_1_1_1_0_1_1_1_1_0_1
   L-cystathionine dizwitterion [extracellular] ⇌ L-cystathionine dizwitterion [cytosol]

308. Cytidine export
   cytidine [extracellular] + H+ [extracellular] ⇌ cytidine [cytosol] + H+ [cytosol]

309. 2'-deoxyadenosine export
   2'-deoxyadenosine [extracellular] + H+ [extracellular] ⇌ 2'-deoxyadenosine [cytosol] + H+ [cytosol]

310. D-alanine zwitterion export
   D-alanine zwitterion [extracellular] + H+ [extracellular] ⇌ D-alanine zwitterion [cytosol] + H+ [cytosol]

311. D-alanine zwitterion transport
   D-alanine zwitterion [cytosol] ⇌ D-alanine zwitterion [peroxisome]

312. 7.8-diaminononanoate cation export
   7,8-diaminononanoate cation [extracellular] + H+ [extracellular] ⇌ 7,8-diaminononanoate cation [cytosol] + H+ [cytosol]

313. 2'-deoxycytidine export
   2'-deoxycytidine [extracellular] + H+ [extracellular] ⇌ 2'-deoxycytidine [cytosol] + H+ [cytosol]

314. 2'-deoxyguanosine export
   2'-deoxyguanosine [extracellular] + H+ [extracellular] ⇌ 2'-deoxyguanosine [cytosol] + H+ [cytosol]

315. dTMP(2-) export
   dTMP(2-) [cytosol] ⇌ dTMP(2-) [extracellular]

316. dTTP(4-) export
   dTTP(4-) [extracellular] ⇌ dTTP(4-) [cytosol]

317. 2'-deoxyuridine export_1_1_1_0_1_1_1_1_0_1_1_1_1_0_1_1_1_1_0_1_1_1_1_0_1
   2'-deoxyuridine [extracellular] + H+ [extracellular] ⇌ 2'-deoxyuridine [cytosol] + H+ [cytosol]

318. D-galactopyranose export
   D-galactopyranose [extracellular] ⇌ D-galactopyranose [cytosol]

319. D-glucosamine(1+) export
   D-glucosamine(1+) [extracellular] ⇌ D-glucosamine(1+) [cytosol]

320. D-gluconate export
   D-gluconate [cytosol] + H+ [cytosol] ⇌ D-gluconate [extracellular] + H+ [extracellular]

321. L-glutamine zwitterion export
   L-glutamine zwitterion [extracellular] + H+ [extracellular] ⇌ L-glutamine zwitterion [cytosol] + H+ [cytosol]

322. Glyoxylate export
   glyoxylate [cytosol] + H+ [cytosol] ⇌ glyoxylate [extracellular] + H+ [extracellular]

323. glycogen export
   Glycogen C6H10O5 [extracellular] ⇌ Glycogen C6H10O5 [cytosol]

324. glycine zwitterion export
   glycine zwitterion [extracellular] + H+ [extracellular] ⇌ glycine zwitterion [cytosol] + H+ [cytosol]

325. glycine zwitterion transport
   glycine zwitterion [cytosol] ⇌ glycine zwitterion [mitochondrion]

326. Guanosine export
   guanosine [extracellular] + H+ [extracellular] ⇌ guanosine [cytosol] + H+ [cytosol]

327. Oxidized glutathione export_1_1_0_0_0_1_1_0_0_0_1_1_0_0_0_1_1_0_0_0_1_1_0_0_0
   oxidized glutathione [extracellular] ⇌ oxidized glutathione [cytosol]

328. Guanine export_1_1_1_0_0_1_1_1_0_0_1_1_1_0_0_1_1_1_0_0_1_1_1_0_0
   guanine [extracellular] + H+ [extracellular] ⇌ guanine [cytosol] + H+ [cytosol]

329. L-histidine zwitterion export
   H+ [extracellular] + L-histidine zwitterion [extracellular] ⇌ H+ [cytosol] + L-histidine zwitterion [cytosol]

330. 5-hydroxymethylfurfural export
   5-hydroxymethylfurfural [extracellular] ⇌ 5-hydroxymethylfurfural [cytosol]

331. D-Ribulose export_1_0_0_1_1_1_0_0_1_1_1_0_0_1_1_1_0_0_1_1_1_0_0_1_1
   D-ribulose [extracellular] ⇌ D-ribulose [cytosol]

332. (4-Hydroxyphenyl)acetate export_1_1_1_0_1_1_1_1_0_1_1_1_1_0_1_1_1_1_0_1_1_1_1_0_1
   (4-hydroxyphenyl)acetate [cytosol] + H+ [cytosol] ⇌ (4-hydroxyphenyl)acetate [extracellular] + H+ [extracellular]

333. Hydroquinone export
   H+ [extracellular] + hydroquinone [extracellular] ⇌ H+ [cytosol] + hydroquinone [cytosol]

334. Indole-3-acetamide export
   indole-3-acetamide [extracellular] ⇌ Indole-3-acetamide [cytosol]

335. isoamyl acetate export
   isoamyl acetate [cytosol] ⇌ isoamyl acetate [extracellular]

336. isoamylol export
   isoamylol [cytosol] ⇌ isoamylol [extracellular]

337. isobutyl acetate export
   isobutyl acetate [cytosol] ⇌ isobutyl acetate [extracellular]

338. isobutanol export
   isobutanol [cytosol] ⇌ isobutanol [extracellular]

339. indol-3-ylacetaldehyde export
   indol-3-ylacetaldehyde [cytosol] ⇌ indol-3-ylacetaldehyde [extracellular]

340. L-iditol export
   L-iditol [extracellular] ⇌ L-iditol [cytosol]

341. Indole-3-acetate export
   H+ [cytosol] + indole-3-acetate [cytosol] ⇌ H+ [extracellular] + indole-3-acetate [extracellular]

342. myo-Inositol export
   myo-inositol [extracellular] ⇌ myo-Inositol [cytosol]

343. L-leucine zwitterion export
   L-leucine zwitterion [extracellular] + H+ [extracellular] ⇌ H+ [cytosol] + L-leucine zwitterion [cytosol]

344. L-leucine zwitterion transport
   L-leucine zwitterion [cytosol] ⇌ L-leucine zwitterion [mitochondrion]

345. (S)-lactate export_1_1_0_1_1_1_1_0_1_1_1_1_0_1_1_1_1_0_1_1_1_1_0_1_1
   H+ [extracellular] + (S)-lactate [extracellular] ⇌ H+ [cytosol] + (S)-lactate [cytosol]

346. L-lysinium(1+) export
   H+ [extracellular] + L-lysinium [extracellular] ⇌ H+ [cytosol] + L-lysinium [cytosol]

347. Maltotriose export
   maltotriose [extracellular] ⇌ maltotriose [cytosol]

348. (S)-mandelate export_1_1_1_0_0_1_1_1_0_0_1_1_1_0_0_1_1_1_0_0_1_1_1_0_0
   (S)-mandelate [extracellular] ⇌ (S)-mandelate [cytosol]

349. methionol export
   methionol [cytosol] ⇌ methionol [extracellular]

350. L-methionine zwitterion export_1_1_1_1_0_1_1_1_1_0_1_1_1_1_0_1_1_1_1_0_1_1_1_1_0
   H+ [extracellular] + L-methionine zwitterion [extracellular] ⇌ H+ [cytosol] + L-methionine zwitterion [cytosol]

351. L-methionine zwitterion transport
   L-methionine zwitterion [cytosol] ⇌ L-methionine zwitterion [mitochondrion]

352. Ammonium transport
   ammonium [cytosol] ⇌ ammonium [peroxisome]

353. oxaloacetate(2-) export
   H+ [cytosol] + oxaloacetate(2-) [cytosol] ⇌ H+ [extracellular] + oxaloacetate(2-) [extracellular]

354. 5-oxo-L-prolinate export
   5-oxo-L-prolinate [cytosol] ⇌ 5-oxo-L-prolinate [extracellular]

355. L-ornithinium(1+) transport_1_1_1_0_0_1_1_1_0_0_1_1_1_0_0_1_1_1_0_0
   H+ [cytosol] + L-ornithinium(1+) [mitochondrion] ⇌ H+ [mitochondrion] + L-ornithinium(1+) [cytosol]

356. L-ornithinium(1+) export_0_1_0_0_0_0_1_0_0_0_0_1_0_0_0_0_1_0_0_0_0_1_0_0_0
   L-ornithinium(1+) [extracellular] + H+ [extracellular] ⇌ H+ [cytosol] + L-ornithinium(1+) [cytosol]

357. Phenylacetaldehyde export
   phenylacetaldehyde [cytosol] ⇌ phenylacetaldehyde [extracellular]

358. 2-phenylacetamide export
   2-phenylacetamide [extracellular] ⇌ 2-phenylacetamide [cytosol]

359. adenosine 3'.5'-bismonophosphate(4-) export_1_1_1_1_0_1_1_1_1_1_1_1_1_1_0_1_1_1_1_0_1_1_1_1_0
   adenosine 3',5'-bismonophosphate(4-) [extracellular] ⇌ adenosine 3',5'-bismonophosphate(4-) [cytosol]

360. adenosine 3'.5'-bismonophosphate(4-) transport
   adenosine 3',5'-bismonophosphate(4-) [cytosol] ⇌ adenosine 3',5'-bismonophosphate(4-) [mitochondrion]

361. cellobiose transport
   cellobiose [extracellular] ⇌ cellobiose [cytosol]

362. O-propanoylcarnitine transport
   O-propanoylcarnitine [peroxisome] → O-propanoylcarnitine [cytosol]

363. 2-phenylethanaminium export
   2-phenylethanaminium [extracellular] ⇌ 2-phenylethanaminium [cytosol]

364. phosphonatoenolpyruvate export
   H+ [extracellular] + phosphonatoenolpyruvate [extracellular] ⇌ H+ [cytosol] + phosphonatoenolpyruvate [cytosol]

365. phenylglyoxylate export_1_1_1_0_0_1_1_1_0_0_1_1_1_0_0_1_1_1_0_0_1_1_1_0_0
   phenylglyoxylate [extracellular] ⇌ phenylglyoxylate [cytosol]

366. L-phenylalanine zwitterion export
   H+ [extracellular] + L-phenylalanine zwitterion [extracellular] ⇌ H+ [cytosol] + L-phenylalanine zwitterion [cytosol]

367. keto-phenylpyruvate export
   H+ [extracellular] + keto-phenylpyruvate [extracellular] ⇌ H+ [cytosol] + keto-phenylpyruvate [cytosol]

368. (R)-pantothenate export_1_1_1_1_0_1_1_1_1_0_1_1_1_1_0_1_1_1_1_0_1_1_1_1_0
   H+ [extracellular] + (R)-pantothenate [extracellular] ⇌ H+ [cytosol] + (R)-pantothenate [cytosol]

369. L-proline zwitterion export
   L-proline zwitterion [extracellular] + H+ [extracellular] ⇌ H+ [cytosol] + L-proline zwitterion [cytosol]

370. pyridoxaminium(1+) export
   H+ [extracellular] + pyridoxaminium(1+) [extracellular] ⇌ H+ [cytosol] + pyridoxaminium(1+) [cytosol]

371. Pyridoxine export
   H+ [extracellular] + pyridoxine [extracellular] ⇌ H+ [cytosol] + pyridoxine [cytosol]

372. Pyridoxal export_1_1_1_0_1_1_1_1_0_1_1_1_1_0_1_1_1_1_0_1_1_1_1_0_1
   H+ [extracellular] + pyridoxal [extracellular] ⇌ H+ [cytosol] + pyridoxal [cytosol]

373. Pyruvate export_1_1_1_0_1_1_1_1_1_1_1_1_1_0_1_1_1_1_0_1_1_1_1_0_1
   H+ [cytosol] + pyruvate [cytosol] ⇌ H+ [extracellular] + pyruvate [extracellular]

374. Pyruvate transport
   H+ [cytosol] + pyruvate [cytosol] ⇌ H+ [mitochondrion] + pyruvate [mitochondrion]

375. riboflavin(1-) export
   H+ [extracellular] + riboflavin(1-) [extracellular] ⇌ H+ [cytosol] + riboflavin(1-) [cytosol]

376. N-Ribosylnicotinamide export_1_1_1_0_0_1_1_1_0_0_1_1_1_0_0_1_1_1_1_1_1_1_1_0_0
   N-ribosylnicotinamide [extracellular] ⇌ N-ribosylnicotinamide [cytosol]

377. rnam r t
   H+ [cytosol] + N-ribosylnicotinamide [cytosol] ⇌ H+ [endoplasmic reticulum] + N-ribosylnicotinamide [endoplasmic reticulum]

378. rnam r t
   N-ribosylnicotinamide [endoplasmic reticulum] ⇌ N-ribosylnicotinamide [cytosol]

379. Salicin export
   salicin [extracellular] ⇌ salicin [cytosol]

380. L-serine zwitterion export
   L-serine zwitterion [extracellular] + H+ [extracellular] ⇌ H+ [cytosol] + L-serine zwitterion [cytosol]

381. L-serine zwitterion transport_1_1_1_1_1_1_1_1_1_1_0_1_1_1_0
   L-serine zwitterion [cytosol] ⇌ L-serine zwitterion [mitochondrion]

382. Geranylgeranyl diphosphate export
   geranylgeranyl diphosphate(3-) [cytosol] ⇌ geranylgeranyl diphosphate(3-) [extracellular]

383. spermine export
   H+ [cytosol] + spermine(4+) [extracellular] ⇌ H+ [extracellular] + spermine(4+) [cytosol]

384. Sucrose export
   H+ [extracellular] + sucrose [extracellular] → H+ [cytosol] + sucrose [cytosol]

385. taurine zwitterion export
   taurine zwitterion [cytosol] ⇌ taurine zwitterion [extracellular]

386. hydrogen export
   H+ [cytosol] ⇌ H+ [extracellular]

387. thiamine(1+) export
   thiamine(1+) [extracellular] ⇌ thiamine(1+) [cytosol]

388. L-threonine zwitterion export
   L-threonine zwitterion [extracellular] + H+ [extracellular] ⇌ H+ [cytosol] + L-threonine zwitterion [cytosol]

389. L-threonine zwitterion transport
   L-threonine zwitterion [cytosol] → L-threonine zwitterion [mitochondrion]

390. L-tryptophan zwitterion export
   H+ [extracellular] + L-tryptophan zwitterion [extracellular] ⇌ H+ [cytosol] + L-tryptophan zwitterion [cytosol]

391. tyraminium(1+) export
   tyraminium(1+) [cytosol] ⇌ tyraminium(1+) [extracellular]

392. L-tyrosine zwitterion export
   H+ [extracellular] + L-tyrosine zwitterion [extracellular] ⇌ H+ [cytosol] + L-tyrosine zwitterion [cytosol]

393. Uracil export
   H+ [extracellular] + Uracil [extracellular] ⇌ H+ [cytosol] + uracil [cytosol]

394. Uridine export
   H+ [extracellular] + uridine [extracellular] ⇌ H+ [cytosol] + uridine [cytosol]

395. L-valine zwitterion export
   L-valine zwitterion [extracellular] ⇌ L-valine zwitterion [cytosol]

396. L-valine zwitterion transport
   L-valine zwitterion [cytosol] ⇌ L-valine zwitterion [mitochondrion]

397. vanillate export
   vanillate [extracellular] ⇌ vanillate [cytosol]

398. vanillate transport
   vanillate [cytosol] ⇌ vanillate [mitochondrion]

399. veratryl alcohol export_1_0_0_0_1_1_0_0_0_1_1_0_0_0_1_1_0_0_0_1_1_0_0_0_1
   veratryl alcohol [cytosol] ⇌ veratryl alcohol [extracellular]

400. D-Xylose export
   D-xylose [extracellular] ⇌ D-xylose [cytosol]

401. GMP(2-) export_1_1_1_0_0_1_1_1_0_0_1_1_1_0_0_1_1_1_0_0_1_1_1_0_0
   GMP(2-) [cytosol] → GMP(2-) [extracellular]

402. alpha-D-glucosamine 6-phosphate export_1_1_1_1_0_1_1_1_1_0_1_1_1_1_0_1_1_1_1_0_1_1_1_1_0
   alpha-D-glucosamine 6-phosphate [cytosol] → alpha-D-glucosamine 6-phosphate [extracellular]

403. alpha-D-glucose 1-phosphate(2-) export_1_1_1_0_0_1_1_1_0_0_1_1_1_0_0_1_1_1_0_0_1_1_1_0_0
   alpha-D-glucose 1-phosphate(2-) [cytosol] → alpha-D-glucose 1-phosphate(2-) [extracellular]

404. alpha-D-mannose 6-phosphate(2-) export_1_1_0_0_0_1_1_0_0_0_1_1_0_0_0_1_1_0_0_0_1_1_0_0_0
   alpha-D-mannose 6-phosphate(2-) [cytosol] → alpha-D-mannose 6-phosphate(2-) [extracellular]

405. ethanolaminium(1+) export_0_1_1_0_0_0_1_1_0_0_0_1_1_0_0_0_1_1_0_0_0_1_1_0_0
   ethanolaminium(1+) [cytosol] ⇌ ethanolaminium(1+) [extracellular]

406. N-methylethanolamine export_0_1_1_1_1_0_1_1_1_1_0_1_1_1_1_0_1_1_1_1_0_1_1_1_1
   N-methylethanolamine [extracellular] ⇌ N-methylethanolamine [cytosol]

407. furfural export_0_1_1_0_1_0_1_1_0_1_0_1_1_0_1_0_1_1_0_1_0_1_1_0_1
   furfural [cytosol] ⇌ furfural [extracellular]

408. octadecanoate export_0_1_1_1_1_0_1_1_1_1_0_1_1_1_1_0_1_1_1_1_0_1_1_1_1
   stearate [cytosol] ⇌ stearate [extracellular]

409. hexanoyl-[acp] transport_0_1_0_1_0_0_1_0_1_0_0_1_0_1_0_0_1_0_1_0_0_1_0_1_0
   hexanoyl-[acp] [mitochondrion] → hexanoyl-[acp] [cytosol]

410. nitrite export_0_1_1_0_0_0_1_1_0_0_0_1_1_0_0_0_1_1_0_0_0_1_1_0_0
   nitrite [extracellular] ⇌ nitrite [cytosol]

411. hexanoate export_0_1_1_0_0_0_1_1_0_0_0_1_1_0_0_0_1_1_0_0_0_1_1_0_0
   H+ [cytosol] + hexanoate [cytosol] ⇌ hexanoate [extracellular] + H+ [extracellular]

412. nitrate export_0_1_1_0_0_0_1_1_0_0_0_1_1_0_0_0_1_1_0_0_0_1_1_0_0
   nitrate [extracellular] ⇌ nitrate [cytosol]

413. NMN(-) export_0_1_1_1_0_0_1_1_1_0_0_1_1_1_0_0_1_1_1_0_0_1_1_1_0
   NMN(-) [extracellular] + H+ [extracellular] ⇌ H+ [cytosol] + NMN(-) [cytosol]

414. 2-methylbutan-1-ol export_0_1_1_1_1_0_1_1_1_1_0_1_1_1_1_0_1_1_1_1_0_1_1_1_1
   2-methylbutan-1-ol [cytosol] ⇌ 2-methylbutan-1-ol [extracellular]

415. Xylitol export_0_1_1_0_1_0_1_1_0_1_0_1_1_0_1_0_1_1_0_1_0_1_1_0_1
   xylitol [extracellular] ⇌ xylitol [cytosol]

416. D-Xylulose export_0_1_1_0_1_0_1_1_0_1_0_1_1_0_1_0_1_1_0_1_0_1_1_0_1
   D-xylulose [extracellular] ⇌ D-xylulose [cytosol]

417. (S)-3-methyl-2-oxopentanoate export_0_1_1_1_1_0_1_1_1_1_1_1_1_1_1_0_1_1_1_1_0_1_1_1_1
   (S)-3-methyl-2-oxopentanoate [extracellular] ⇌ (S)-3-methyl-2-oxopentanoate [cytosol]

418. (S)-3-methyl-2-oxopentanoate transport_0_1_1_1_1_0_1_1_1_1_1_1_1_1_1_0_1_1_1_1_0_1_1_1_1
   (S)-3-methyl-2-oxopentanoate [cytosol] ⇌ (S)-3-methyl-2-oxopentanoate [mitochondrion]

419. phenylacetate export_0_1_1_0_0_0_1_1_0_0_0_1_1_0_0_0_1_1_0_0_0_1_1_0_0
   H+ [cytosol] + phenylacetate [cytosol] ⇌ phenylacetate [extracellular] + H+ [extracellular]

420. furfuryl alcohol export_0_1_1_0_1_0_1_1_0_1_0_1_1_0_1_0_1_1_0_1_0_1_1_0_1
   furfuryl alcohol [cytosol] ⇌ furfuryl alcohol [extracellular]

421. O-phosphonato-L-serine export_0_1_0_0_0_0_1_0_0_0_0_1_0_0_0_0_1_0_0_0
   O-phosphonato-L-serine [cytosol] → O-phosphonato-L-serine [extracellular]

422. D-glycerate export_0_1_1_0_1_0_1_1_0_1_0_1_1_0_1_0_1_1_0_1_0_1_1_0_1
   D-glycerate [cytosol] ⇌ D-glycerate [extracellular]

423. alpha-D-glucose 6-phosphate(2-) export_0_1_1_0_0_0_1_1_0_0_0_1_1_0_0_0_1_1_0_0_0_1_1_0_0
   alpha-D-glucose 6-phosphate(2-) [cytosol] → alpha-D-glucose 6-phosphate(2-) [extracellular]

424. hexadecanoate export_0_1_1_0_1_0_1_1_0_1_0_1_1_0_1_0_1_1_0_1_0_1_1_0_1
   palmitate [cytosol] ⇌ palmitate [extracellular]

425. alpha-D-mannose 1-phosphate(2-) export_0_1_1_0_0_0_1_1_0_0_0_1_1_0_0_0_1_1_0_0_0_1_1_0_0
   alpha-D-mannose 1-phosphate(2-) [cytosol] → alpha-D-mannose 1-phosphate(2-) [extracellular]

426. decanoate export_0_1_1_0_0_0_1_1_0_0_0_1_1_0_0_0_1_1_0_0_0_1_1_0_0
   decanoate [cytosol] ⇌ decanoate [extracellular]

427. L-citrulline zwitterion export_0_1_1_0_0_0_1_1_0_0_0_1_1_0_0_0_1_1_0_0_0_1_1_0_0
   L-citrulline zwitterion [cytosol] ⇌ L-citrulline zwitterion [extracellular]

428. folate export_0_1_1_1_0_0_1_1_1_0_0_1_1_1_0_0_1_1_1_0_0_1_1_1_0
   folate(2-) [cytosol] ⇌ folate(2-) [extracellular]

429. carbon dioxide transport_0
   CO2 [cytosol] ⇌ CO2 [endoplasmic reticulum]

430. Adenine export_0_1_1_1_1_0_1_1_1_1_0_1_1_1_1_0_1_1_1_1_0_1_1_1_1
   adenine [extracellular] + H+ [extracellular] ⇌ adenine [cytosol] + H+ [cytosol]

431. phytosphingosine(1+) export_0_1_1_0_0_0_1_1_0_0_0_1_1_0_0_0_1_1_0_0_0_1_1_0_0
   phytosphingosine(1+) [cytosol] ⇌ phytosphingosine(1+) [extracellular]

432. succinicate semialdehyde(1-) export_0_1_1_0_1_0_1_1_0_1_0_1_1_0_1_0_1_1_0_1_0_1_1_0_1
   succinicate semialdehyde(1-) [extracellular] ⇌ succinicate semialdehyde(1-) [cytosol]

433. succinicate semialdehyde(1-) transport_1_1_1_1_1_1_0_0_1_0_1_0_0_1_0_1_0_0_1_0_1_0_0_1_0
   succinicate semialdehyde(1-) [cytosol] ⇌ succinicate semialdehyde(1-) [mitochondrion]

434. N-dimethylethanolamine export_0_1_1_1_1_0_1_1_1_1_0_1_1_1_1_0_1_1_1_1_0_1_1_1_1
   N,N-dimethylethanolamine [extracellular] ⇌ N,N-dimethylethanolamine [cytosol]

435. Hypoxanthine export_0_0_0_1_0_0_0_0_1_0_0_0_0_1_0_0_0_0_1_0_0_0_0_1_0
   hypoxanthine [extracellular] + H+ [extracellular] ⇌ H+ [cytosol] + hypoxanthine [cytosol]

436. 2'-deoxyinosine export_0_0_0_1_0_0_0_0_1_0_0_0_0_1_0_0_0_0_1_0_0_0_0_1_0
   2'-deoxyinosine [extracellular] + H+ [extracellular] ⇌ 2'-deoxyinosine [cytosol] + H+ [cytosol]

437. ergosta-5.7.22.24(28)-tetraen-3beta-ol transport_0_0_0_0_1_0_0_0_0_1_0_0_0_0_1_0_0_0_0_1_0_0_0_0_1
   ergosta-5,7,22,24(28)-tetraen-3beta-ol [cytosol] → ergosta-5,7,22,24(28)-tetraen-3beta-ol [endoplasmic reticulum]

438. Maltose export_0_0_0_0_1_0_0_0_0_1_0_0_0_0_1_0_0_0_0_1_0_0_0_0_1
   H+ [extracellular] + maltose [extracellular] ⇌ H+ [cytosol] + maltose [cytosol]

439. allantoate export_0_0_0_0_1_0_0_0_0_1_0_0_0_0_1_0_0_0_0_1_0_0_0_0_1
   allantoate [extracellular] ⇌ allantoate [cytosol]

440. 3.4-dihydroxybenzoate export_0_0_0_0_1_0_0_0_0_1_0_0_0_0_1_0_0_0_0_1_0_0_0_0_1
   3,4-dihydroxybenzoate [extracellular] ⇌ 3,4-dihydroxybenzoate [cytosol]

441. 3.4-dihydroxybenzoate transport_0_0_0_0_1_0_0_0_0_1_0_0_0_0_1_0_0_0_0_1_0_0_0_0_1
   3,4-dihydroxybenzoate [cytosol] ⇌ 3,4-dihydroxybenzoate [mitochondrion]

442. ergosta-5,7,22,24(28)-tetraen-3beta-ol export_0_0_0_0_0_1_1_1_1_1_0_0_0_0_0_0_0_0_0_0_0_0_0_0_0
   ergosta-5,7,22,24(28)-tetraen-3beta-ol [cytosol] → ergosta-5,7,22,24(28)-tetraen-3beta-ol [extracellular]

443. (R)-mevalonate export_0_0_0_0_0_0_0_0_0_0_1_1_1_1_1_0_0_0_0_0_0_0_0_0_0
   (R)-mevalonate [cytosol] → (R)-mevalonate [extracellular]

444. D-Mannitol export
   H+ [extracellular] + D-mannitol [extracellular] ⇌ H+ [cytosol] + D-mannitol [cytosol]

445. D-Mannitol export
   D-mannitol [cytosol] ⇌ D-mannitol [extracellular]

Subsystem: Transport